One subsystem of Model Exported from COBRA Toolbox (emilpaulitz/PCM), a genome-scale metabolic model of an organism or community that the file does not name: 10 reactions and 7 genes.

1. glutathione:NADP+ oxidoreductase, EC 1.8.1.7
   NADPH + H+, proton + Glutathione disulfide + 0.28052 prot_G00908 => NADP+ + 2 Glutathione  (chloroplast)
   Genes: ATYo_0_3G49730

2. glutathione:hydrogen-peroxide oxidoreductase, EC 1.11.1.9
   Hydrogen peroxide + 2 Glutathione + 0.0106857 prot_Q9SZ54 => 2 H2O, water + Glutathione disulfide  (chloroplast)
   Genes: At4g31870
   Note: Imported from aragem model, gpr from Uniprot

3. glutathione gamma-glutamylaminopeptidase, EC 3.4.19.13
   H2O, water + Glutathione + 0.447846 prot_standard => Glutamate + Cys-Gly  (chloroplast)
   Note: Evidence and GPR from Uniprot or BRENDA

4. L-glutamate:L-cysteine gamma-ligase (ADP-forming), EC 6.3.2.2
   Adenosine 5-triphosphate + Glutamate + Cysteine + 2.04857 prot_G00971 => Adenosine 5-diphosphate + Orthophosphate + gamma-L-Glutamyl-L-cysteine  (chloroplast)
   Genes: ATYo_0_4G30410

5. gamma-L-glutamyl-L-cysteine:glycine ligase (ADP-forming), EC 6.3.2.3
   Adenosine 5-triphosphate + Glycine + gamma-L-Glutamyl-L-cysteine + 1.06773 prot_P46416 => Adenosine 5-diphosphate + Orthophosphate + Glutathione + 2 H+, proton  (chloroplast)
   Genes: At5g27380
   Note: Imported from aragem model, gpr from Uniprot

6. glutathione:dehydroascorbate oxidoreductase, EC 1.8.5.1
   2 Glutathione + Dehydroascorbate + 7.93404e-05 prot_Q8LE52 => Ascorbate + Glutathione disulfide  (chloroplast)
   Genes: At5g16710
   Note: Imported from aragem model, gpr from Uniprot

7. L-cysteinylglycine dipeptidase, EC 3.4.11.1, 3.4.11.2, 3.4.11.23, 3.4.13.-
   H2O, water + Cys-Gly + 0.143914 prot_Q8RX72 => Glycine + Cysteine  (chloroplast)
   Genes: At4g30910
   Note: Imported from aragem model, gpr from Uniprot

8. L-cysteinylglycine dipeptidase, EC 3.4.11.1, 3.4.11.2, 3.4.11.23, 3.4.13.-
   H2O, water + Cys-Gly + 0.143954 prot_Q944P7 => Glycine + Cysteine  (chloroplast)
   Genes: At4g30920
   Note: Imported from aragem model, gpr from Uniprot

9. Isocitrate:NADP+ oxidoreductase (decarboxylating), EC 1.1.1.42
   NADP+ + Isocitrate + 0.447846 prot_standard => NADPH + alpha-Ketoglutarate, 2-Oxoglutarate + CO2, carbon dioxide  (chloroplast)

10. Isocitrate:NADP+ oxidoreductase (decarboxylating) (reversible), EC 1.1.1.42
   NADPH + alpha-Ketoglutarate, 2-Oxoglutarate + CO2, carbon dioxide + 0.447846 prot_standard => NADP+ + Isocitrate  (chloroplast)

Subsystem: Glutathione metabolism